382_genome (pavan-kumar-s/community_modelling): sitosterol degradation to androstenedione
Organism: an organism or community that the file does not name
22 reactions and 5 genes.

1. Succinyl-CoA:acetyl-CoA C-acyltransferase (rxn00598_c0), EC 2.3.1.16
   CoA + 3-Oxoadipyl-CoA -> Acetyl-CoA + Succinyl-CoA  (cytosol)
   Genes: NODE_1_1004369_1003062 or NODE_1_2610242_2609082 or NODE_1_875269_876444 or NODE_1_1499623_1498448

2. acetyl-CoA:propanoyl-CoA 2-C-acetyltransferase (rxn00676_c0), EC 2.3.1.16
   Acetyl-CoA + Propionyl-CoA <-> CoA + 2-Methylacetoacetyl-CoA  (cytosol)
   Genes: NODE_1_1004369_1003062 or NODE_1_2610242_2609082 or NODE_1_875269_876444 or NODE_1_1499623_1498448

3. butanoyl-CoA:acetyl-CoA C-butanoyltransferase (rxn00874_c0), EC 2.3.1.16, 2.3.1.9
   Acetyl-CoA + Butyryl-CoA <-> CoA + 3-Oxohexanoyl-CoA  (cytosol)
   Genes: NODE_1_2610242_2609082 or NODE_1_1004369_1003062 or NODE_1_875269_876444 or NODE_1_1499623_1498448

4. Octanoyl-CoA:acetyl-CoA C-acyltransferase (rxn02680_c0), EC 2.3.1.16
   Acetyl-CoA + Octanoyl-CoA <-> CoA + 3-Oxodecanoyl-CoA  (cytosol)
   Genes: NODE_1_1004369_1003062 or NODE_1_2610242_2609082 or NODE_1_875269_876444 or NODE_1_1499623_1498448

5. myristoyl-CoA:acetylCoA C-myristoyltransferase (rxn02804_c0), EC 2.3.1.16
   Acetyl-CoA + Myristoyl-CoA <-> CoA + 3-Oxopalmitoyl-CoA  (cytosol)
   Genes: NODE_1_1004369_1003062 or NODE_1_2610242_2609082 or NODE_1_875269_876444 or NODE_1_1499623_1498448

6. Decanoyl-CoA:acetyl-CoA C-acyltransferase (rxn03243_c0), EC 2.3.1.16
   Acetyl-CoA + Decanoyl-CoA <-> CoA + 3-Oxododecanoyl-CoA  (cytosol)
   Genes: NODE_1_1004369_1003062 or NODE_1_2610242_2609082 or NODE_1_875269_876444 or NODE_1_1499623_1498448

7. Hexanoyl-CoA:acetyl-CoA C-acyltransferase (rxn03248_c0), EC 2.3.1.16
   Acetyl-CoA + Hexanoyl-CoA <-> CoA + 3-Oxooctanoyl-CoA  (cytosol)
   Genes: NODE_1_1004369_1003062 or NODE_1_2610242_2609082 or NODE_1_875269_876444 or NODE_1_1499623_1498448

8. rxn03796 (rxn03796_c0), EC 2.3.1.16
   CoA + Benzoyl acetyl-CoA <-> H+ + Acetyl-CoA + Benzoyl-CoA  (cytosol)
   Genes: NODE_1_1004369_1003062 or NODE_1_2610242_2609082 or NODE_1_875269_876444 or NODE_1_1499623_1498448

9. Acyl-CoA:acetyl-CoA C-acyltransferase (rxn05831_c0), EC 2.3.1.16
   Acetyl-CoA + Acyl-CoA <-> CoA + 3-Oxoacyl-CoA  (cytosol)
   Genes: NODE_1_1004369_1003062 or NODE_1_2610242_2609082 or NODE_1_875269_876444 or NODE_1_1499623_1498448

10. Lauroyl-CoA:acetyl-CoA C-acyltransferase (rxn06510_c0), EC 2.3.1.16
   Acetyl-CoA + Lauroyl-CoA <-> CoA + 3-Oxotetradecanoyl-CoA  (cytosol)
   Genes: NODE_1_1004369_1003062 or NODE_1_2610242_2609082 or NODE_1_875269_876444 or NODE_1_1499623_1498448

11. rxn07681 (rxn07681_c0), EC 2.3.1.16
   Acetyl-CoA + OPC6-CoA <-> CoA + 3-Oxo-OPC8-CoA  (cytosol)
   Genes: NODE_1_1004369_1003062 or NODE_1_2610242_2609082 or NODE_1_875269_876444 or NODE_1_1499623_1498448

12. rxn07685 (rxn07685_c0), EC 2.3.1.16
   Acetyl-CoA + OPC4-CoA <-> CoA + 3-Oxo-OPC6-CoA  (cytosol)
   Genes: NODE_1_1004369_1003062 or NODE_1_2610242_2609082 or NODE_1_875269_876444 or NODE_1_1499623_1498448

13. rxn07689 (rxn07689_c0), EC 2.3.1.16
   Acetyl-CoA + (+)-7-Isojasmonic acid CoA <-> CoA + 3-Oxo-OPC4-CoA  (cytosol)
   Genes: NODE_1_1004369_1003062 or NODE_1_2610242_2609082 or NODE_1_875269_876444 or NODE_1_1499623_1498448

14. rxn07727 (rxn07727_c0), EC 2.3.1.16
   Acetyl-CoA + (4Z,7Z,10Z,13Z,16Z,19Z)-Docosahexaenoyl-CoA <-> CoA + (6Z,9Z,12Z,15Z,18Z,21Z)-3-Oxotetracosahexa-6,9,12,15,18,21-enoyl-CoA  (cytosol)
   Genes: NODE_1_1004369_1003062 or NODE_1_2610242_2609082 or NODE_1_875269_876444 or NODE_1_1499623_1498448

15. rxn07743 (rxn07743_c0), EC 2.3.1.16
   Acetyl-CoA + (4Z,7Z,10Z,13Z,16Z)-Docosapentaenoyl-CoA <-> CoA + (6Z,9Z,12Z,15Z,18Z)-3-Oxotetracosapenta-6,9,12,15,18-enoyl-CoA  (cytosol)
   Genes: NODE_1_1004369_1003062 or NODE_1_2610242_2609082 or NODE_1_875269_876444 or NODE_1_1499623_1498448

16. 7-methyl-3-oxo-6-octenoyl-CoA:acetyl-CoA C-acyltransferase (rxn07880_c0), EC 2.3.1.16
   CoA + 7-Methyl-3-oxo-6-octenoyl-CoA <-> Acetyl-CoA + 5-Methylhex-4-enoyl-CoA  (cytosol)
   Genes: NODE_1_1004369_1003062 or NODE_1_2610242_2609082 or NODE_1_875269_876444 or NODE_1_1499623_1498448

17. 3-methylcrotonyl-CoA:acetyl-CoA C-acyltransferase (rxn07884_c0), EC 2.3.1.16
   CoA + 5-Methyl-3-oxo-4-hexenoyl-CoA <-> H+ + Acetyl-CoA + Dimethylacryloyl-CoA  (cytosol)
   Genes: NODE_1_1004369_1003062 or NODE_1_2610242_2609082 or NODE_1_875269_876444 or NODE_1_1499623_1498448

18. 3-ketoacyl-CoA thiolase (rxn08767_c0), EC 2.3.1.16
   CoA + 3-Oxostearoyl-CoA -> H+ + Acetyl-CoA + Palmitoyl-CoA  (cytosol)
   Genes: NODE_1_1004369_1003062 or NODE_1_2610242_2609082 or NODE_1_875269_876444 or NODE_1_1499623_1498448

19. 3alpha,7alpha,12alpha-trihydroxy-5beta-cholanoyl-CoA:propanoyl-CoA C-acyltransferase (rxn02639_c0), EC 2.3.1.176, 2.3.1.154
   Propionyl-CoA + Choloyl-CoA <-> CoA + 3alpha,7alpha,12alpha-Trihydroxy-5beta-24-oxocholestanoyl-CoA  (cytosol)
   Genes: NODE_1_875281_876447 or NODE_1_1499623_1498448

20. acetyl-CoA C-acyltransferase, putative / 3-ketoacyl-CoA thiolase, putative (rxn03288_c0), EC 2.3.1.16
   CoA + 3alpha,7alpha-Dihydroxy-5beta-24-oxocholestanoyl-CoA -> Propionyl-CoA + Chenodeoxyglycocholoyl-CoA  (cytosol)
   Genes: NODE_1_1004369_1003062 or NODE_1_2610242_2609082 or NODE_1_875269_876444 or NODE_1_1499623_1498448

21. 4,8,12-Trimethyltridecanoyl-CoA:propanoyl-CoA C2-4,8,12-trimethyltridecanoyltransferase (rxn03636_c0), EC 2.3.1.176, 2.3.1.154
   Propionyl-CoA + 4,8,12-Trimethyltridecanoyl-CoA <-> CoA + 3-Oxopristanoyl-CoA  (cytosol)
   Genes: NODE_1_875281_876447 or NODE_1_1499623_1498448

22. Propanoyl-CoA:acetyl-CoA C-acyltransferase (rxn14138_c0), EC 2.3.1.176, 2.3.1.154
   Propionyl-CoA + Chenodeoxycholoyl-CoA <-> CoA + 3alpha,7alpha-Dihydroxy-5beta-24-oxocholestanoyl-CoA  (cytosol)
   Genes: NODE_1_875281_876447 or NODE_1_1499623_1498448

Genes: NODE_1_1004369_1003062, NODE_1_2610242_2609082, NODE_1_875269_876444, NODE_1_1499623_1498448, NODE_1_875281_876447